Pathway: Metabolic pathways - Glutamicibacter creatinolyticus (part 7 of 7)
KEGG pathway gcr01100
Organism: Glutamicibacter creatinolyticus (Prokaryotes > Bacteria > Actinomycetota > Glutamicibacter)
Derived from the reference map by orthology, which does not show that the pathway is active here.

Further reactions
  2-Oxohept-3-enedioate <=> 2,4-Dihydroxyhept-2-enedioate. 2-Oxohept-3-enedioate + H2O <=> 2,4-Dihydroxyhept-2-enedioate (R04132, EC 4.2.1.-). Catalysed by 2-oxo-hept-3-ene-1,7-dioate hydratase: GcLGCM259_0520.
  Formaldehyde <=> Formate. Formaldehyde + NAD+ + H2O <=> Formate + NADH + H+ (R00604, EC 1.2.1.46). Catalysed by glutathione-independent formaldehyde dehydrogenase: fdhA (GcLGCM259_0221).
  Trimethylamine <=> Trimethylamine N-oxide. Trimethylamine + NADPH + H+ + Oxygen <=> Trimethylamine N-oxide + NADP+ + H2O (R05623, EC 1.14.13.148). Catalysed by trimethylamine monooxygenase: GcLGCM259_1571.
  Dopamine <=> 3,4-Dihydroxyphenylacetaldehyde. Dopamine + H2O + Oxygen <=> 3,4-Dihydroxyphenylacetaldehyde + Ammonia + Hydrogen peroxide (R04300, EC 1.4.3.21). Catalysed by primary-amine oxidase: GcLGCM259_2325.
  5-Oxoproline <=> L-Glutamate. ATP + 5-Oxoproline + 2 H2O <=> ADP + Orthophosphate + L-Glutamate (R00251, EC 3.5.2.9). Catalysed by 5-oxoprolinase (ATP-hydrolysing) subunit A: pxpA (GcLGCM259_0532).
  Propanoate <=> Propanoyl-CoA. ATP + Propanoate + CoA <=> AMP + Diphosphate + Propanoyl-CoA (R00925, EC 6.2.1.1, 6.2.1.17). Catalysed by acetyl-CoA synthetase: acs, GcLGCM259_1263, GcLGCM259_1265, GcLGCM259_2237; propionyl-CoA synthetase: GcLGCM259_0958.
  D-Tagatose 6-phosphate <=> D-Tagatose 1,6-bisphosphate. D-Tagatose 6-phosphate + ATP <=> D-Tagatose 1,6-bisphosphate + ADP (R03236, EC 2.7.1.11). Catalysed by ATP-dependent phosphofructokinase / diphosphate-dependent phosphofructokinase: GcLGCM259_2110.
  myo-Inositol 4-phosphate <=> myo-Inositol. myo-Inositol 4-phosphate + H2O <=> myo-Inositol + Orthophosphate (R01186, EC 3.1.3.25). Catalysed by myo-inositol-1(or 4)-monophosphatase: GcLGCM259_0491, suhB.
  Putrescine <=> 4-Aminobutyraldehyde. Putrescine + Oxygen + H2O <=> 4-Aminobutyraldehyde + Ammonia + Hydrogen peroxide (R01151, EC 1.4.3.10). Catalysed by putrescine oxidase: GcLGCM259_2405.
  4-Aminobutyraldehyde <=> 4-Aminobutanoate. 4-Aminobutyraldehyde + NADP+ + H2O <=> 4-Aminobutanoate + NADPH + H+ (R01986, EC 1.2.1.3). Catalysed by aldehyde dehydrogenase (NAD+): alkH, GcLGCM259_0579.
  4-Aminobutyraldehyde <=> 4-Aminobutanoate. 4-Aminobutyraldehyde + NAD+ + H2O <=> 4-Aminobutanoate + NADH + H+ (R02549, EC 1.2.1.3). Catalysed by aldehyde dehydrogenase (NAD+): alkH, GcLGCM259_0579.
  N-Methylputrescine <=> 1-Methylpyrrolinium. N-Methylputrescine + Oxygen + H+ <=> 1-Methylpyrrolinium + Hydrogen peroxide + Ammonia (R04027, EC 1.4.3.21). Catalysed by primary-amine oxidase: GcLGCM259_2325.
  Putrescine <=> 4-Aminobutyraldehyde. Putrescine + Pyruvate <=> 4-Aminobutyraldehyde + L-Alanine (R08714, EC 2.6.1.113). Catalysed by putrescine---pyruvate transaminase: GcLGCM259_2820.
  3,4-Dihydroxymandelaldehyde <=> 3,4-Dihydroxyphenylethyleneglycol. 3,4-Dihydroxyphenylethyleneglycol + NAD+ <=> 3,4-Dihydroxymandelaldehyde + NADH + H+ (R04880, EC 1.1.1.1). Catalysed by alcohol dehydrogenase, propanol-preferring: GcLGCM259_0131.
  Creatine <=> Sarcosine. Creatine + H2O <=> Sarcosine + Urea (R01566, EC 3.5.3.3). Catalysed by creatinase: GcLGCM259_2776, GcLGCM259_2912.
  Creatinine <=> Creatine. Creatinine + H2O <=> Creatine (R01884, EC 3.5.2.10). Catalysed by creatinine amidohydrolase: crnA_1 (GcLGCM259_2772), GcLGCM259_2914.
  L-Glutamate 5-semialdehyde <=> L-Glutamate. L-Glutamate 5-semialdehyde + NAD+ + H2O <=> L-Glutamate + NADH + H+ (R00245, EC 1.2.1.88). Catalysed by RHH-type transcriptional regulator, proline utilization regulon repressor / proline dehydrogenase / delta 1-pyrroline-5-carboxylate dehydrogenase: GcLGCM259_2737.
  3'-Phosphoadenylyl sulfate <=> Adenylyl sulfate. 3'-Phosphoadenylyl sulfate + H2O <=> Adenylyl sulfate + Orthophosphate (R00508, EC 3.1.3.7). Catalysed by 3'(2'), 5'-bisphosphate nucleotidase: GcLGCM259_1186.
  sn-Glycerol 3-phosphate <=> Glycerol. sn-Glycerol 3-phosphate + H2O <=> Glycerol + Orthophosphate (R00841, EC 3.1.3.21). Catalysed by glycerol-1-phosphatase: GcLGCM259_0943.
  sn-Glycerol 3-phosphate <=> Glycerone phosphate. sn-Glycerol 3-phosphate + NAD+ <=> Glycerone phosphate + NADH + H+ (R00842, EC 1.1.1.94). Catalysed by glycerol-3-phosphate dehydrogenase (NAD(P)+): gpsA (GcLGCM259_1221).
  sn-Glycerol 3-phosphate <=> Glycerone phosphate. sn-Glycerol 3-phosphate + NADP+ <=> Glycerone phosphate + NADPH + H+ (R00844, EC 1.1.1.94). Catalysed by glycerol-3-phosphate dehydrogenase (NAD(P)+): gpsA.
  sn-Glycerol 3-phosphate <=> Glycerol. ATP + Glycerol <=> ADP + sn-Glycerol 3-phosphate (R00847, EC 2.7.1.30). Catalysed by glycerol kinase: glpK (GcLGCM259_1470).
  sn-Glycerol 3-phosphate <=> Glycerone phosphate. sn-Glycerol 3-phosphate + FAD <=> Glycerone phosphate + FADH2 (R00848, EC 1.1.5.3). Catalysed by glycerol-3-phosphate dehydrogenase: GcLGCM259_1472.
  1,2-Diacyl-sn-glycerol <=> Phosphatidate. ATP + 1,2-Diacyl-sn-glycerol <=> ADP + Phosphatidate (R02240, EC 2.7.1.107). Catalysed by diacylglycerol kinase (ATP): dagK_1 (GcLGCM259_0062), GcLGCM259_1887.
  N-Acetyl-D-glucosamine 6-phosphate <=> D-Glucosamine 6-phosphate. N-Acetyl-D-glucosamine 6-phosphate + H2O <=> D-Glucosamine 6-phosphate + Acetate (R02059, EC 3.5.1.25). Catalysed by N-acetylglucosamine-6-phosphate deacetylase: GcLGCM259_0703, GcLGCM259_1051.
  CDP-diacylglycerol <=> Phosphatidylglycerophosphate. CDP-diacylglycerol + sn-Glycerol 3-phosphate <=> CMP + Phosphatidylglycerophosphate (R01801, EC 2.7.8.5). Catalysed by CDP-diacylglycerol---glycerol-3-phosphate 3-phosphatidyltransferase: pgsA (GcLGCM259_0881).
  CDP-diacylglycerol + Phosphatidylglycerol <=> Cardiolipin. Phosphatidylglycerol + CDP-diacylglycerol <=> Cardiolipin + CMP (R02030, EC 2.7.8.41). Catalysed by cardiolipin synthase (CMP-forming): GcLGCM259_2855.
  Cardiolipin <=> Phosphatidylglycerol. 2 Phosphatidylglycerol <=> Cardiolipin + Glycerol (R07390, EC 2.7.8.-). Catalysed by cardiolipin synthase A/B: cls (GcLGCM259_2271).
  D-Glucose 6-phosphate <=> D-Glucose. ATP + D-Glucose <=> ADP + D-Glucose 6-phosphate (R00299, EC 2.7.1.2). Catalysed by glucokinase: GcLGCM259_0705, GcLGCM259_0838.
  D-Glucose 6-phosphate <=> D-Fructose 6-phosphate (R00771, EC 5.3.1.9). Catalysed by glucose-6-phosphate isomerase: pgi.
  D-Glucose 6-phosphate <=> 1D-myo-Inositol 3-phosphate (R07324, EC 5.5.1.4). Catalysed by myo-inositol-1-phosphate synthase: ino1 (GcLGCM259_2961).
  D-Ornithine <=> D-Arginine. D-Arginine + H2O <=> D-Ornithine + Urea (R02458, EC 3.5.3.10). Catalysed by guanidinobutyrase / D-arginase: gbh (GcLGCM259_0488), GcLGCM259_2640.
  Glutathione <=> Cys-Gly. Glutathione + H2O <=> Cys-Gly + L-Glutamate (R00494, EC 3.4.19.13). Catalysed by gamma-glutamyltranspeptidase / glutathione hydrolase: GcLGCM259_0229.
  Cys-Gly <=> Glycine + L-Cysteine. Cys-Gly + H2O <=> L-Cysteine + Glycine (R00899, EC 3.4.11.1, 3.4.11.2). Catalysed by leucyl aminopeptidase: pepA (GcLGCM259_1814); aminopeptidase N: GcLGCM259_1386, GcLGCM259_1634.
  Glutathione <=> (5-L-Glutamyl)-L-amino acid. Glutathione + L-Amino acid <=> Cys-Gly + (5-L-Glutamyl)-L-amino acid (R01262, EC 2.3.2.2). Catalysed by gamma-glutamyltranspeptidase / glutathione hydrolase: GcLGCM259_0229.
  R-S-Glutathione <=> R-S-Cysteinylglycine. R-S-Glutathione + H2O <=> R-S-Cysteinylglycine + L-Glutamate (R03916, EC 2.3.2.2). Catalysed by gamma-glutamyltranspeptidase / glutathione hydrolase: GcLGCM259_0229.
  R-S-Cysteinylglycine <=> S-Substituted L-cysteine. R-S-Cysteinylglycine + H2O <=> S-Substituted L-cysteine + Glycine (R04951, EC 3.4.11.1, 3.4.11.2). Catalysed by leucyl aminopeptidase: pepA; aminopeptidase N: GcLGCM259_1386, GcLGCM259_1634.
  Nitroalkane <=> Nitrite. Ethylnitronate + Oxygen + Reduced FMN <=> Acetaldehyde + Nitrite + FMN + H2O (R00025, EC 1.13.12.16). Catalysed by nitronate monooxygenase: GcLGCM259_0093.
  ITP <=> IMP. ITP + H2O <=> IMP + Diphosphate (R00720, EC 3.6.1.66). Catalysed by XTP/dITP diphosphohydrolase: rdgB.
  ITP <=> IDP. ATP + IDP <=> ADP + ITP (R00722, EC 2.7.4.6). Catalysed by nucleoside-diphosphate kinase: ndk.
  Ethanol <=> Acetaldehyde. Ethanol + NAD+ <=> Acetaldehyde + NADH + H+ (R00754, EC 1.1.1.1). Catalysed by alcohol dehydrogenase, propanol-preferring: GcLGCM259_0131.
  Dolichyl phosphate D-mannose <=> GDP-mannose + Dolichyl phosphate. GDP-mannose + Dolichyl phosphate <=> GDP + Dolichyl phosphate D-mannose (R01009, EC 2.4.1.83). Catalysed by dolichol-phosphate mannosyltransferase: GcLGCM259_1420.
  D-Ribose <=> D-Ribose 5-phosphate. ATP + D-Ribose <=> ADP + D-Ribose 5-phosphate (R01051, EC 2.7.1.15). Catalysed by ribokinase: rbsK (GcLGCM259_0037).
  O-Acetyl-L-homoserine <=> L-Homocysteine. O-Acetyl-L-homoserine + Hydrogen sulfide <=> L-Homocysteine + Acetate (R01287, EC 2.5.1.49). Catalysed by O-acetylhomoserine (thiol)-lyase: GcLGCM259_0214, GcLGCM259_0542, GcLGCM259_0715.
  Deoxycytidine <=> dCMP. dCMP + H2O <=> Deoxycytidine + Orthophosphate (R01664, EC 3.1.3.5). Catalysed by 5'-nucleotidase: GcLGCM259_0240; 5'-nucleotidase: nagD.
  O-Acetyl-L-homoserine <=> L-Homoserine. Acetyl-CoA + L-Homoserine <=> CoA + O-Acetyl-L-homoserine (R01776, EC 2.3.1.31). Catalysed by homoserine O-acetyltransferase/O-succinyltransferase: metXA.
  Quinate <=> 3-Dehydroquinate. Quinate + NAD+ <=> 3-Dehydroquinate + NADH + H+ (R01872, EC 1.1.1.24). Catalysed by quinate/shikimate dehydrogenase (NAD+): GcLGCM259_2463.
  O-Acetyl-L-homoserine <=> L-Homocysteine. O-Acetyl-L-homoserine + Thiosulfate + Thioredoxin + H+ <=> L-Homocysteine + Sulfite + Thioredoxin disulfide + Acetate (R02026). Catalysed by cystathionine gamma-synthase: GcLGCM259_0412, metB, GcLGCM259_2138; O-acetylhomoserine (thiol)-lyase: GcLGCM259_0214, GcLGCM259_0542, GcLGCM259_0715.
  Imidazole-4-acetaldehyde <=> Imidazole-4-acetate. Imidazole-4-acetaldehyde + NAD+ + H2O <=> Imidazole-4-acetate + NADH + H+ (R04065, EC 1.2.1.3). Catalysed by aldehyde dehydrogenase (NAD+): alkH, GcLGCM259_0579.
  Nicotinamide-beta-riboside <=> Nicotinamide. Nicotinamide-beta-riboside + Orthophosphate <=> Nicotinamide + alpha-D-Ribose 1-phosphate (R02294, EC 2.4.2.1). Catalysed by purine-nucleoside phosphorylase: punA.
  Nicotinamide-beta-riboside <=> Nicotinamide D-ribonucleotide. Nicotinamide D-ribonucleotide + H2O <=> Nicotinamide-beta-riboside + Orthophosphate (R02323, EC 3.1.3.5). Catalysed by 5'-nucleotidase: GcLGCM259_0240; 5'-nucleotidase: nagD.
  Nicotinamide D-ribonucleotide <=> NAD+. NAD+ + H2O <=> AMP + Nicotinamide D-ribonucleotide (R00103, EC 3.6.1.22). Catalysed by NAD+ diphosphatase: GcLGCM259_1904.
  Nicotinamide D-ribonucleotide <=> NAD+. ATP + Nicotinamide D-ribonucleotide <=> Diphosphate + NAD+ (R00137, EC 2.7.7.18). Catalysed by nicotinate-nucleotide adenylyltransferase: nadD.
  Nicotinamide D-ribonucleotide <=> Nicotinate D-ribonucleotide. Nicotinamide D-ribonucleotide + H2O <=> Nicotinate D-ribonucleotide + Ammonia (R02322, EC 3.5.1.42). Catalysed by nicotinamide-nucleotide amidase: GcLGCM259_0882.
  Deoxycytidine <=> Deoxyuridine. Deoxycytidine + H2O <=> Deoxyuridine + Ammonia (R02485, EC 3.5.4.5). Catalysed by cytidine deaminase: cdd.
  Deoxyuridine <=> dUMP. ATP + Deoxyuridine <=> ADP + dUMP (R02099, EC 2.7.1.21). Catalysed by thymidine kinase: tdk.
  Deoxyuridine <=> dUMP. dUMP + H2O <=> Deoxyuridine + Orthophosphate (R02102, EC 3.1.3.5). Catalysed by 5'-nucleotidase: GcLGCM259_0240; 5'-nucleotidase: nagD.
  Deoxyuridine <=> Uracil. Deoxyuridine + Orthophosphate <=> Uracil + 2-Deoxy-D-ribose 1-phosphate (R02484, EC 2.4.2.4, 2.4.2.1). Catalysed by thymidine phosphorylase: pdp; purine-nucleoside phosphorylase: punA.
  beta-D-Fructose 6-phosphate <=> alpha-D-Glucose 6-phosphate. alpha-D-Glucose 6-phosphate <=> beta-D-Fructose 6-phosphate (R02740, EC 5.3.1.9). Catalysed by glucose-6-phosphate isomerase: pgi.
  2-Deoxy-D-ribose 5-phosphate <=> D-Glyceraldehyde 3-phosphate. 2-Deoxy-D-ribose 5-phosphate <=> D-Glyceraldehyde 3-phosphate + Acetaldehyde (R01066, EC 4.1.2.4). Catalysed by deoxyribose-phosphate aldolase: deoC (GcLGCM259_0654).
  2-Deoxy-D-ribose 5-phosphate <=> Deoxyribose. 2-Deoxy-D-ribose 5-phosphate + ADP <=> Deoxyribose + ATP (R02750, EC 2.7.1.15). Catalysed by ribokinase: rbsK.
  3-Oxoacyl-[acyl-carrier protein] <=> (3R)-3-Hydroxyacyl-[acyl-carrier protein]. (3R)-3-Hydroxyacyl-[acyl-carrier protein] + NADP+ <=> 3-Oxoacyl-[acyl-carrier protein] + NADPH + H+ (R02767, EC 1.1.1.100). Catalysed by 3-oxoacyl-[acyl-carrier protein] reductase: ped, GcLGCM259_1376, GcLGCM259_1391, GcLGCM259_2624.
  UDP-N-acetylmuramoyl-L-alanine <=> UDP-N-acetylmuramoyl-L-alanyl-D-glutamate. ATP + UDP-N-acetylmuramoyl-L-alanine + D-Glutamate <=> ADP + Orthophosphate + UDP-N-acetylmuramoyl-L-alanyl-D-glutamate (R02783, EC 6.3.2.9). Catalysed by UDP-N-acetylmuramoylalanine--D-glutamate ligase: murD (GcLGCM259_1845).
  UDP-N-acetylmuramoyl-L-alanyl-gamma-D-glutamyl-L-lysine <=> UDPMurNAc(oyl-L-Ala-D-gamma-Glu-L-Lys-D-Ala-D-Ala). ATP + UDP-N-acetylmuramoyl-L-alanyl-gamma-D-glutamyl-L-lysine + D-Alanyl-D-alanine <=> ADP + Orthophosphate + UDPMurNAc(oyl-L-Ala-D-gamma-Glu-L-Lys-D-Ala-D-Ala) (R04573, EC 6.3.2.10). Catalysed by UDP-N-acetylmuramoyl-tripeptide--D-alanyl-D-alanine ligase: murF.
  UDPMurNAc(oyl-L-Ala-D-gamma-Glu-L-Lys-D-Ala-D-Ala) <=> MurAc(oyl-L-Ala-D-gamma-Glu-L-Lys-D-Ala-D-Ala)-diphospho-undecaprenol. UDPMurNAc(oyl-L-Ala-D-gamma-Glu-L-Lys-D-Ala-D-Ala) + di-trans,poly-cis-Undecaprenyl phosphate <=> UMP + MurAc(oyl-L-Ala-D-gamma-Glu-L-Lys-D-Ala-D-Ala)-diphospho-undecaprenol (R05629, EC 2.7.8.13). Catalysed by phospho-N-acetylmuramoyl-pentapeptide-transferase: mraY.
  MurAc(oyl-L-Ala-D-gamma-Glu-L-Lys-D-Ala-D-Ala)-diphospho-undecaprenol <=> Undecaprenyl-diphospho-N-acetylmuramoyl-(N-acetylglucosamine)-L-alanyl-gamma-D-glutamyl-L-lysyl-D-alanyl-D-alanine. MurAc(oyl-L-Ala-D-gamma-Glu-L-Lys-D-Ala-D-Ala)-diphospho-undecaprenol + UDP-N-acetyl-alpha-D-glucosamine <=> Undecaprenyl-diphospho-N-acetylmuramoyl-(N-acetylglucosamine)-L-alanyl-gamma-D-glutamyl-L-lysyl-D-alanyl-D-alanine + UDP (R05662, EC 2.4.1.227). Catalysed by UDP-N-acetylglucosamine--N-acetylmuramyl-(pentapeptide) pyrophosphoryl-undecaprenol N-acetylglucosamine transferase: murG_2.
  XTP <=> Xanthosine 5'-phosphate. XTP + H2O <=> Xanthosine 5'-phosphate + Diphosphate (R02720, EC 3.6.1.66). Catalysed by XTP/dITP diphosphohydrolase: rdgB.
  Pantetheine <=> Pantetheine 4'-phosphate. ATP + Pantetheine <=> ADP + Pantetheine 4'-phosphate (R02971, EC 2.7.1.33). Catalysed by type I pantothenate kinase: coaA.
  UDP-N-acetylmuramoyl-L-alanine <=> UDP-N-acetylmuramate. ATP + UDP-N-acetylmuramate + L-Alanine <=> ADP + Orthophosphate + UDP-N-acetylmuramoyl-L-alanine (R03193, EC 6.3.2.8). Catalysed by UDP-N-acetylmuramate--alanine ligase: murC (GcLGCM259_1842).
  O-Acetyl-L-homoserine <=> L-Cystathionine. O-Acetyl-L-homoserine + L-Cysteine <=> L-Cystathionine + Acetate (R03217, EC 2.5.1.48). Catalysed by cystathionine gamma-synthase: GcLGCM259_0412, metB, GcLGCM259_2138.
  4-Trimethylammoniobutanal <=> 4-Trimethylammoniobutanoate. 4-Trimethylammoniobutanal + NAD+ + H2O <=> 4-Trimethylammoniobutanoate + NADH + H+ (R03283, EC 1.2.1.3). Catalysed by aldehyde dehydrogenase (NAD+): alkH, GcLGCM259_0579.
  2-Carboxy-2,5-dihydro-5-oxofuran-2-acetate <=> 3-Carboxy-cis,cis-muconate (R03307, EC 5.5.1.2). Catalysed by 3-carboxy-cis,cis-muconate cycloisomerase: pcaB (GcLGCM259_0338).
  3-Carboxy-cis,cis-muconate <=> 3,4-Dihydroxybenzoate. 3,4-Dihydroxybenzoate + Oxygen <=> 3-Carboxy-cis,cis-muconate (R01631, EC 1.13.11.3). Catalysed by protocatechuate 3,4-dioxygenase, alpha subunit: GcLGCM259_0339; protocatechuate 3,4-dioxygenase, beta subunit: pcaH (GcLGCM259_0340).
  2-Carboxy-2,5-dihydro-5-oxofuran-2-acetate <=> 2-Oxo-2,3-dihydrofuran-5-acetate. 2-Carboxy-2,5-dihydro-5-oxofuran-2-acetate <=> 2-Oxo-2,3-dihydrofuran-5-acetate + CO2 (R03470, EC 4.1.1.44). Catalysed by 4-carboxymuconolactone decarboxylase: GcLGCM259_0336.
  Carbamate <=> Carbamoyl phosphate. ATP + Carbamate <=> ADP + Carbamoyl phosphate (R01395, EC 6.3.5.5). Catalysed by carbamoyl-phosphate synthase large subunit: carB; carbamoyl-phosphate synthase small subunit: carA.
  D-Allose 6-phosphate <=> D-Allulose 6-phosphate (R09030, EC 5.3.1.6). Catalysed by ribose 5-phosphate isomerase B: rpiB.
  L-Selenocysteine <=> L-Alanine + Hydrogen selenide. L-Selenocysteine + Reduced acceptor <=> Hydrogen selenide + L-Alanine + Acceptor (R03599, EC 4.4.1.16). Catalysed by cysteine desulfurase / selenocysteine lyase: csd (GcLGCM259_0648).
  Hydrogen selenide <=> Selenophosphoric acid. ATP + Hydrogen selenide + H2O <=> AMP + Selenophosphoric acid + Orthophosphate (R03595, EC 2.7.9.3). Catalysed by selenide, water dikinase: selD (GcLGCM259_0433).
  Selenophosphoric acid <=> L-Selenocysteinyl-tRNA(Sec). L-Seryl-tRNA(Sec) + Selenophosphoric acid <=> L-Selenocysteinyl-tRNA(Sec) + Orthophosphate (R08219, EC 2.9.1.1). Catalysed by L-seryl-tRNA(Ser) seleniumtransferase: selA (GcLGCM259_0436).
  Aminoacetone <=> Methylglyoxal. Aminoacetone + H2O + Oxygen <=> Methylglyoxal + Ammonia + Hydrogen peroxide (R02529, EC 1.4.3.21). Catalysed by primary-amine oxidase: GcLGCM259_2325.
  Glutaminyl-tRNA <=> L-Glutamyl-tRNA(Gln). Glutaminyl-tRNA + L-Glutamate + Orthophosphate + ADP <=> L-Glutamyl-tRNA(Gln) + L-Glutamine + ATP + H2O (R03905, EC 6.3.5.7). Catalysed by aspartyl-tRNA(Asn)/glutamyl-tRNA(Gln) amidotransferase subunit B: gatB (GcLGCM259_0688); aspartyl-tRNA(Asn)/glutamyl-tRNA(Gln) amidotransferase subunit C: gatC (GcLGCM259_0686).
  2-Methylbut-2-enoyl-CoA <=> (S)-2-Methylbutanoyl-CoA. (S)-2-Methylbutanoyl-CoA + Acceptor <=> 2-Methylbut-2-enoyl-CoA + Reduced acceptor (R03172, EC 1.3.8.5). Catalysed by short-chain 2-methylacyl-CoA dehydrogenase: GcLGCM259_0791.
  Phenylpropanoate <=> cis-3-(Carboxy-ethyl)-3,5-cyclo-hexadiene-1,2-diol. Phenylpropanoate + Oxygen + NADH + H+ <=> cis-3-(Carboxy-ethyl)-3,5-cyclo-hexadiene-1,2-diol + NAD+ (R06782, EC 1.14.12.19). Catalysed by 3-phenylpropionate/trans-cinnamate dioxygenase ferredoxin reductase component: GcLGCM259_2415, GcLGCM259_2762; 3-phenylpropionate/trans-cinnamate dioxygenase ferredoxin component: GcLGCM259_2416.
  5-Hydroxyindoleacetaldehyde <=> 5-Hydroxyindoleacetate. 5-Hydroxyindoleacetaldehyde + NAD+ + H2O <=> 5-Hydroxyindoleacetate + H+ + NADH (R04903, EC 1.2.1.3). Catalysed by aldehyde dehydrogenase (NAD+): alkH, GcLGCM259_0579.
  5-Hydroxykynurenamine <=> 5-Hydroxykynurenine. 5-Hydroxykynurenamine + CO2 <=> 5-Hydroxykynurenine (R04909, EC 4.1.1.28). Catalysed by aromatic-L-amino-acid/L-tryptophan decarboxylase: GcLGCM259_2498.
  L-Selenocysteine <=> L-Selenocystathionine. O-Phosphorylhomoserine + L-Selenocysteine <=> L-Selenocystathionine + Orthophosphate (R04944, EC 2.5.1.48). Catalysed by cystathionine gamma-synthase: GcLGCM259_0412, metB, GcLGCM259_2138.
  L-Selenocystathionine <=> Selenohomocysteine. L-Selenocystathionine + H2O <=> Selenohomocysteine + Ammonia + Pyruvate (R04941, EC 4.4.1.13). Catalysed by cysteine-S-conjugate beta-lyase: GcLGCM259_0638.
  Selenohomocysteine <=> L-Selenomethionine. Selenohomocysteine + 5-Methyltetrahydropteroyltri-L-glutamate <=> L-Selenomethionine + Tetrahydropteroyltri-L-glutamate (R09365, EC 2.1.1.14). Catalysed by 5-methyltetrahydropteroyltriglutamate--homocysteine methyltransferase: metE.
  L-Selenomethionine <=> Selenomethionyl-tRNA(Met). ATP + L-Selenomethionine + tRNA(Met) <=> AMP + Diphosphate + Selenomethionyl-tRNA(Met) (R04773, EC 6.1.1.10). Catalysed by methionyl-tRNA synthetase: metG (GcLGCM259_1199).
  L-Selenocysteine <=> L-Selenocystathionine. O-Succinyl-L-homoserine + L-Selenocysteine <=> L-Selenocystathionine + Succinate (R04946, EC 2.5.1.48). Catalysed by cystathionine gamma-synthase: GcLGCM259_0412, metB, GcLGCM259_2138.
  trans-3-Chloroacrylic acid <=> trans-3-Chloroallyl aldehyde. trans-3-Chloroallyl aldehyde + H2O <=> trans-3-Chloroacrylic acid + 2 H+ (R05237, EC 1.2.1.3). Catalysed by aldehyde dehydrogenase (NAD+): alkH, GcLGCM259_0579.
  trans-3-Chloroallyl aldehyde <=> trans-3-Chloro-2-propene-1-ol. trans-3-Chloro-2-propene-1-ol + NAD+ <=> trans-3-Chloroallyl aldehyde + NADH + H+ (R05233, EC 1.1.1.1). Catalysed by alcohol dehydrogenase, propanol-preferring: GcLGCM259_0131.
  cis-3-Chloroacrylic acid <=> cis-3-Chloroallyl aldehyde. cis-3-Chloroallyl aldehyde + H2O <=> cis-3-Chloroacrylic acid + 2 H+ (R05238, EC 1.2.1.3). Catalysed by aldehyde dehydrogenase (NAD+): alkH, GcLGCM259_0579.
  cis-3-Chloroallyl aldehyde <=> cis-3-Chloro-2-propene-1-ol. cis-3-Chloro-2-propene-1-ol + NAD+ <=> cis-3-Chloroallyl aldehyde + NADH + H+ (R05234, EC 1.1.1.1). Catalysed by alcohol dehydrogenase, propanol-preferring: GcLGCM259_0131.
  Chloroacetic acid <=> Chloroacetaldehyde. Chloroacetaldehyde + NAD+ + H2O <=> Chloroacetic acid + NADH + H+ (R05286, EC 1.2.1.3). Catalysed by aldehyde dehydrogenase (NAD+): alkH, GcLGCM259_0579.
  cis-2-Chloro-4-carboxymethylenebut-2-en-1,4-olide <=> 2-Chloromaleylacetate. cis-2-Chloro-4-carboxymethylenebut-2-en-1,4-olide + H2O <=> 2-Chloromaleylacetate (R05511, EC 3.1.1.45). Catalysed by carboxymethylenebutenolidase: clcD.
  4-Chlorocatechol <=> 5-Chloro-2-hydroxymuconic semialdehyde. 4-Chlorocatechol + Oxygen <=> 5-Chloro-2-hydroxymuconic semialdehyde (R05406, EC 1.13.11.2). Catalysed by catechol 2,3-dioxygenase: GcLGCM259_1270.
  L-Allothreonine <=> Glycine. L-Allothreonine <=> Glycine + Acetaldehyde (R06171, EC 4.1.2.48). Catalysed by threonine aldolase: GcLGCM259_1758.
  (R)-Lipoate <=> Lipoyl-AMP. ATP + (R)-Lipoate <=> Diphosphate + Lipoyl-AMP (R07770, EC 6.3.1.20). Catalysed by lipoate---protein ligase: GcLGCM259_1384.
  4-Fluoromuconolactone <=> 2-Maleylacetate. 4-Fluoromuconolactone + H2O <=> 2-Maleylacetate + Hydrofluoric acid (R08121, EC 3.1.1.45). Catalysed by carboxymethylenebutenolidase: clcD.
  (S)-2-Aminobutanoate <=> 2-Oxobutanoate. (S)-2-Aminobutanoate + 2-Oxoglutarate <=> 2-Oxobutanoate + L-Glutamate (R10991, EC 2.6.1.42). Catalysed by branched-chain amino acid aminotransferase: GcLGCM259_1203.
  (R)-Lipoate <=> Enzyme N6-(lipoyl)lysine. ATP + (R)-Lipoate + [Lipoyl-carrier protein]-L-lysine <=> Protein N6-(lipoyl)lysine + AMP + Diphosphate (R11143, EC 6.3.1.20). Catalysed by lipoate---protein ligase: GcLGCM259_1384.
  (R)-Lipoate <=> Lipoylprotein. ATP + (R)-Lipoate + Glycine cleavage system H <=> Lipoylprotein + AMP + Diphosphate (R12433, EC 6.3.1.20). Catalysed by lipoate---protein ligase: GcLGCM259_1384.
  Dihydrolipoate <=> Dihydrolipoyl-AMP. ATP + Dihydrolipoate <=> Dihydrolipoyl-AMP + Diphosphate (R12434). Catalysed by lipoate---protein ligase: GcLGCM259_1384.
  2-Aminoethylphosphonate <=> Phosphonoacetaldehyde. 2-Aminoethylphosphonate + Oxygen + H2O <=> Phosphonoacetaldehyde + Ammonia + Hydrogen peroxide (R13389, EC 1.5.3.27). Catalysed by 2-(methylaminoethyl)phosphonate oxidase: GcLGCM259_2850.
  Acyl-[acyl-carrier protein] + Malonyl-[acyl-carrier protein] <=> 3-Oxoacyl-[acyl-carrier protein] + CO2 + Acyl-carrier protein (R02768, EC 2.3.1.179). Catalysed by 3-oxoacyl-[acyl-carrier-protein] synthase II: fabF, GcLGCM259_1773.

Other genes on the map
  atpB (GcLGCM259_1042): ATP synthase subunit a [K02108]
  atpF (GcLGCM259_1044): ATP synthase subunit b [K02109]
  atpE (GcLGCM259_1043): ATP synthase subunit c [K02110]
  GcLGCM259_1046: ATP synthase subunit alpha [K02111; EC 7.1.2.2, 7.2.2.1]
  atpD (GcLGCM259_1048): ATP synthase subunit beta [K02112; EC 7.1.2.2, 7.2.2.1]
  atpH (GcLGCM259_1045): ATP synthase subunit delta [K02113]
  atpC (GcLGCM259_1049): ATP synthase F1 subunit epsilon [K02114]
  atpG (GcLGCM259_1047): ATP synthase gamma chain [K02115]
  ctaD (GcLGCM259_1441): Cytochrome c oxidase subunit 1 [K02274; EC 7.1.1.9]
  coxB (GcLGCM259_1442): Cytochrome c oxidase subunit 2 [K02275; EC 7.1.1.9]
  GcLGCM259_1434: Cytochrome B [K02276; EC 7.1.1.9]
  nagB (GcLGCM259_0683): Glucosamine-6-phosphate deaminase [K02564; EC 3.5.99.6]
  pbpB (GcLGCM259_1849): Penicillin-binding protein PbpB [K03587; EC 3.4.16.4]
  GcLGCM259_0586: NADH dehydrogenase FAD-containing subunit [K03885; EC 1.6.5.9]
  qcrC (GcLGCM259_1435): Menaquinol-cytochrome c reductase cytochrome c subunit [K03889; EC 7.1.1.8]
  GcLGCM259_1436: Ubiquinol-cytochrome C reductase [K03890; EC 7.1.1.8]
  GcLGCM259_1437: Ubiquinol-cytochrome c reductase cytochrome b subunit [K03891; EC 7.1.1.8]
  pbpA (GcLGCM259_0026): Penicillin-binding protein A [K05364]
  GcLGCM259_0080: Hypothetical protein [K07259; EC 3.4.16.4, 3.4.21.-]
  GcLGCM259_1119: Hypothetical protein [K07260; EC 3.4.17.14]
  vanY (GcLGCM259_2285): D-alanyl-D-alanine carboxypeptidase [K07260; EC 3.4.17.14]
  GcLGCM259_2666: Hypothetical protein [K07260; EC 3.4.17.14]
  GcLGCM259_1440: Cytochrome c oxidase polypeptide 4 [K27109; EC 7.1.1.9]

Modules complete in this genome
  Lysine biosynthesis, DAP dehydrogenase pathway, aspartate => lysine (M00526)
  Valine/isoleucine biosynthesis, pyruvate => valine / 2-oxobutanoate => isoleucine (M00019)
  Serine biosynthesis, glycerate-3P => serine (M00020)
  Cysteine biosynthesis, serine => cysteine (M00021)
  C10-C20 isoprenoid biosynthesis, bacteria (M00364)
  C10-C20 isoprenoid biosynthesis, archaea (M00365)
  Histidine biosynthesis, PRPP => histidine (M00026)
  Ornithine biosynthesis, glutamate => ornithine (M00028)
  De novo purine biosynthesis, PRPP + glutamine => IMP (M00048)
  Adenine ribonucleotide biosynthesis, IMP => ADP,ATP (M00049)
  Guanine ribonucleotide biosynthesis, IMP => GDP,GTP (M00050)
  Pyrimidine ribonucleotide biosynthesis, UMP => UDP/UTP,CDP/CTP (M00052)
  Deoxyribonucleotide biosynthesis, ADP/GDP/CDP/UDP => dATP/dGTP/dCTP/dUTP (M00053)
  beta-Oxidation, acyl-CoA synthesis (M00086)
  C1-unit interconversion, prokaryotes (M00140)
  Histidine degradation, histidine => N-formiminoglutamate => glutamate (M00045)
  Citrate cycle, first carbon oxidation, oxaloacetate => 2-oxoglutarate (M00010)
  Glycolysis, core module involving three-carbon compounds (M00002)
  Gluconeogenesis, oxaloacetate => fructose-6P (M00003)
  Pentose phosphate pathway (Pentose phosphate cycle) (M00004)
  PRPP biosynthesis, ribose-5P => PRPP (M00005)
  Pentose phosphate pathway, oxidative phase, glucose-6P => ribulose-5P (M00006)
  Glycolysis (Embden-Meyerhof pathway), glucose => pyruvate (M00001)
  NAD biosynthesis, aspartate => quinolinate => NAD (M00115)
  Pentose phosphate pathway, non-oxidative phase, fructose-6P => ribose-5P (M00007)
  Proline biosynthesis, glutamate => proline (M00015)
  Lysine biosynthesis, succinyl-DAP pathway, aspartate => lysine (M00016)
  Methionine biosynthesis, aspartate => homoserine => methionine (M00017)
  Threonine biosynthesis, aspartate => homoserine => threonine (M00018)
  Coenzyme A biosynthesis, pantothenate => CoA (M00120)
  Biotin biosynthesis, pimeloyl-ACP/CoA => biotin (M00123)
  C5 isoprenoid biosynthesis, non-mevalonate pathway (M00096)
  Cytochrome bc1 complex respiratory unit (M00151)
  Cytochrome c oxidase, prokaryotes (M00155)
  UDP-Glc biosynthesis, Glc => UDP-Glc (M00549)
  Betaine biosynthesis, choline => betaine (M00555)
  Glycine cleavage system (M00621)
  Isoleucine biosynthesis, threonine => 2-oxobutanoate => isoleucine (M00570)
  F-type ATPase, prokaryotes and chloroplasts (M00157)
  Leucine biosynthesis, 2-oxoisovalerate => 2-oxoisocaproate (M00432)
  Pyruvate oxidation, pyruvate => acetyl-CoA (M00307)
  Arginine biosynthesis, ornithine => arginine (M00844)
  Lipoic acid biosynthesis, plants and bacteria, octanoyl-ACP => dihydrolipoyl-E2/H (M00881)
  Pyrimidine deoxyribonucleotide biosynthesis, UDP => dTTP (M00938)
  Betaine degradation, bacteria, betaine => pyruvate (M00975)
  Proline degradation, proline => glutamate (M00970)
  Guanine ribonucleotide degradation, GMP => Urate (M00959)
  UDP-GlcNAc biosynthesis, prokaryotes, Fru-6P => UDP-GlcNAc (M00909)
  Adenine ribonucleotide degradation, AMP => Urate (M00958)
  Pyridoxal phosphate biosynthesis, R5P + glyceraldehyde-3P + glutamine => pyridoxal-P (M00916)
  Thiamine salvage pathway, HMP/HET => TMP (M00899)
  UDP-MurNAc biosynthesis, Fru-6P => UDP-MurNAc (M00995)
  UDP-ManNAcA biosynthesis, UDP-GlcNAc => UDP-ManNAcA (M01014)
  GDP-Man biosynthesis, Fru-6P => GDP-Man (M01000)

Related pathways
  Glycolysis / Gluconeogenesis; Citrate cycle (TCA cycle); Pentose phosphate pathway; Pentose and glucuronate interconversions; Fructose and mannose metabolism; Galactose metabolism; Ascorbate and aldarate metabolism; Fatty acid biosynthesis; Fatty acid elongation; Fatty acid degradation; Ubiquinone and other terpenoid-quinone biosynthesis; Oxidative phosphorylation; Arginine biosynthesis; Purine metabolism; Pyrimidine metabolism; Alanine, aspartate and glutamate metabolism; Glycine, serine and threonine metabolism; Monobactam biosynthesis; Cysteine and methionine metabolism; Valine, leucine and isoleucine degradation; Valine, leucine and isoleucine biosynthesis; Lysine biosynthesis; Lysine degradation; Arginine and proline metabolism; Carbapenem biosynthesis; Histidine metabolism; Tyrosine metabolism; Phenylalanine metabolism; Chlorocyclohexane and chlorobenzene degradation; Benzoate degradation; Fluorobenzoate degradation; Tryptophan metabolism; Phenylalanine, tyrosine and tryptophan biosynthesis; Novobiocin biosynthesis; beta-Alanine metabolism; Taurine and hypotaurine metabolism; Selenocompound metabolism; Cyanoamino acid metabolism; D-Amino acid metabolism; Glutathione metabolism; Starch and sucrose metabolism; Other types of O-glycan biosynthesis; Mannose type O-glycan biosynthesis; Amino sugar and nucleotide sugar metabolism; Streptomycin biosynthesis; Lipopolysaccharide biosynthesis; O-Antigen nucleotide sugar biosynthesis; O-Antigen repeat unit biosynthesis; Exopolysaccharide biosynthesis; Peptidoglycan biosynthesis; Teichoic acid biosynthesis; Glycerolipid metabolism; Inositol phosphate metabolism; Glycerophospholipid metabolism; alpha-Linolenic acid metabolism; Pyruvate metabolism; Xylene degradation; Toluene degradation; Chloroalkane and chloroalkene degradation; Naphthalene degradation; Aminobenzoate degradation; Glyoxylate and dicarboxylate metabolism; Propanoate metabolism; Styrene degradation; Butanoate metabolism; C5-Branched dibasic acid metabolism; One carbon pool by folate; Methane metabolism; Carbon fixation by Calvin cycle; Other carbon fixation pathways; Thiamine metabolism; Riboflavin metabolism; Vitamin B6 metabolism; Nicotinate and nicotinamide metabolism; Pantothenate and CoA biosynthesis; Biotin metabolism; Lipoic acid metabolism; Folate biosynthesis; Porphyrin metabolism; Terpenoid backbone biosynthesis; Carotenoid biosynthesis; Pinene, camphor and geraniol degradation; Nitrogen metabolism; Sulfur metabolism; Biosynthesis of unsaturated fatty acids
